One subsystem of 2702.445 (emmamglass/bacterialvaginosis_interactions), a genome-scale metabolic model of Gardnerella vaginalis: 3 reactions and 1 gene.
The model file names no subsystems; reactions are grouped by the subsystem or pathway that their identifiers have in BiGG, VMH, KEGG or MetaCyc, so a group may be only a fragment of its pathway.
The model names genes by KEGG entries, such as gva:HMPREF0424_0858. These are probably homologs, not this organism's own genes.

reaction | equation | compartment | EC | gene rule | PMID
Valine Transaminase | 2-Oxoglutarate + L-Valine ⇌ L-Glutamate + 3-Methyl-2-oxobutanoate | cytosol | 2.6.1.42, 2.6.1.6 | gva:HMPREF0424_0858 | -
Isoleucine Transaminase | L-Isoleucine + 2-Oxoglutarate ⇌ 3MOP + L-Glutamate | cytosol | 2.6.1.42 | gva:HMPREF0424_0858 | -
BRANCHED-CHAINAMINOTRANSFERLEU-RXN | L-Leucine + 2-Oxoglutarate ⇌ 4MOP + L-Glutamate | cytosol | 2.6.1.42, 2.6.1.6, 2.6.1.67 | gva:HMPREF0424_0858 | -

Subsystem: Valine, leucine and isoleucine degradation